Riboflavin, FMN and FAD metabolism in Coxiella burnetii RSA 493
Subsystem of Coxiella_burnetii_RSA_493_SEED_model (yw595/SEED), a genome-scale metabolic model of Coxiella burnetii RSA 493. It holds 8 reactions and 5 genes.

1. GTP 7,8-8,9-dihydrolase (pyrophosphate-forming), EC 3.5.4.25
   3 H2O + GTP => PPi + Formate + H+ + 2,5-Diamino-6-(5'-phosphoribosylamino)-4-pyrimidineone  (cytosol)
   Genes: peg.621

2. 2,5-Diamino-6-hydroxy-4-(5-phosphoribosylamino)-pyrimidine, EC 3.5.4.26
   H2O + H+ + 2,5-Diamino-6-(5'-phosphoribosylamino)-4-pyrimidineone => NH3 + 5-Amino-6--5-phosphoribosylaminouracil  (cytosol)
   Genes: peg.617

3. 5-amino-6-(5-phosphoribitylamino)uracil:NADP+ 1'-oxidoreductase, EC 1.1.1.193
   NADP + 5-Amino-6--5-phosphoribitylaminouracil <=> NADPH + H+ + 5-Amino-6--5-phosphoribosylaminouracil  (cytosol)
   Genes: peg.617

4. 3,4-Dihydroxy-2-butanone 4-phosphate synthase, EC 4.1.99.12
   D-Ribulose5-phosphate => Formate + H+ + 3-4-dihydroxy-2-butanone4-phosphate  (cytosol)
   Genes: peg.621

5. 6,7-Dimethyl-8-(1-D-ribityl)lumazine:6,7-dimethyl-8-(1-D-ribityl), EC 2.5.1.78
   4--1-D-Ribitylamino-5-aminouracil + 3-4-dihydroxy-2-butanone4-phosphate <=> 2 H2O + Phosphate + H+ + 6-7-Dimethyl-8--1-D-ribityllumazine  (cytosol)
   Genes: peg.622

6. 6,7-Dimethyl-8-(1-D-ribityl)lumazine:6,7-dimethyl-8-(1-D-ribityl), EC 2.5.1.9
   2 6-7-Dimethyl-8--1-D-ribityllumazine => Riboflavin + 4--1-D-Ribitylamino-5-aminouracil  (cytosol)
   Genes: peg.620

7. ATP:riboflavin 5'-phosphotransferase, EC 2.7.1.26
   ATP + Riboflavin <=> ADP + FMN  (cytosol)
   Genes: peg.374

8. ATP:FMN adenylyltransferase, EC 2.7.7.2
   ATP + FMN => PPi + FAD  (cytosol)
   Genes: peg.374